Path2Models BMID000000140522: Carbon fixation in photosynthetic organisms
Organism: Mycoplasma suis (strain KI_3806)
8 reactions and 9 genes.
The model assigns no subsystems; reactions are grouped by the KEGG pathway of their KEGG reaction, so a group may be only a fragment of its pathway. Arrows are two-way because the pipeline did not curate directions.

1. D-fructose-1,6-bisphosphate D-glyceraldehyde-3-phosphate-lyase (glycerone-phosphate-forming) (MNXR2184_i), EC 4.1.2.13
   D-fructofuranose 1,6-bisphosphate(4-) <=> D-glyceraldehyde 3-phosphate + glycerone phosphate  (intracellular)
   Genes: Msui04140 or MetaCyc_GHCI_427_MONOMER
   KEGG R01068, R01070

2. D-glyceraldehyde-3-phosphate:NAD+ oxidoreductase (phosphorylating) (MNXR2549_i), EC 1.2.1.12, 1.2.1.13, 1.2.1.59
   H(+) + NADH(2-) + 3-phosphonato-D-glyceroyl phosphate(4-) <=> D-glyceraldehyde 3-phosphate + NAD(+) + phosphate  (intracellular)
   Genes: Msui07720 or MetaCyc_GHCI_798_MONOMER
   KEGG R01061

3. D-glyceraldehyde-3-phosphate aldose-ketose-isomerase (MNXR5115_i), EC 5.3.1.1
   glycerone phosphate <=> D-glyceraldehyde 3-phosphate  (intracellular)
   Genes: Msui00570 or MetaCyc_GHCI_64_MONOMER
   KEGG R01015

4. D-glyceraldehyde-3-phosphate:NADP+ oxidoreductase (phosphorylating) (MNXR2550_i), EC 1.2.1.13, 1.2.1.59
   H(+) + 3-phosphonato-D-glyceroyl phosphate(4-) + NADPH <=> NADP(+) + D-glyceraldehyde 3-phosphate + phosphate  (intracellular)
   Genes: Msui07720
   KEGG R01063

5. D-Fructose 6-phosphate:D-glyceraldehyde-3-phosphate glycolaldehyde transferase (MNXR35646_i), EC 2.2.1.1
   D-xylulose 5-phosphate(2-) + D-erythrose 4-phosphate(2-) <=> D-glyceraldehyde 3-phosphate + beta-D-fructofuranose 6-phosphate(2-)  (intracellular)
   KEGG R01067, R01830

6. D-Fructose-1,6-bisphosphate 1-phosphohydrolase (MNXR39683_i), EC 3.1.3.11
   H2O + D-fructofuranose 1,6-bisphosphate(4-) <=> beta-D-fructofuranose 6-phosphate(2-) + phosphate  (intracellular)
   Genes: Msui06570
   KEGG R00762, R04780

7. Sedoheptulose 1,7-bisphosphate D-glyceraldehyde-3-phosphate-lyase (MNXR2186_i), EC 4.1.2.-, 4.1.2.13
   D-erythrose 4-phosphate(2-) + glycerone phosphate <=> sedoheptulose 1,7-bisphosphate(4-)  (intracellular)
   Genes: Msui04140
   KEGG R01829

8. ATP:3-phospho-D-glycerate 1-phosphotransferase (MNXR4189_i), EC 2.7.2.3
   3-phosphonato-D-glyceroyl phosphate(4-) + ADP <=> 3-phospho-D-glycerate + ATP  (intracellular)
   Genes: Msui07710 or MetaCyc_GHCI_797_MONOMER
   KEGG R01512